Pathway: Biosynthesis of amino acids - Thermotoga maritima MSB8
KEGG pathway tmi01230
Organism: Thermotoga maritima MSB8 (Prokaryotes > Bacteria > Thermotogota > Thermotoga)
The steps and any description are KEGG's general ones. This genome's genes are matched to them by orthology.
Class: Pathway map

Valine/isoleucine biosynthesis, pyruvate => valine / 2-oxobutanoate => isoleucine (module M00019, complete in this genome):
1) Pyruvate => (S)-2-Acetolactate. (S)-2-Acetolactate + CO2 <=> 2 Pyruvate (R00226, EC 2.2.1.6). Catalysed by acetolactate synthase I/II/III large subunit: THEMA_01935; acetolactate synthase I/III small subunit: THEMA_01930.
2) (S)-2-Acetolactate <=> 3-Hydroxy-3-methyl-2-oxobutanoic acid (R05071, EC 1.1.1.86). Catalysed by ketol-acid reductoisomerase: THEMA_01925.
3) 3-Hydroxy-3-methyl-2-oxobutanoic acid => (R)-2,3-Dihydroxy-3-methylbutanoate. (R)-2,3-Dihydroxy-3-methylbutanoate + NADP+ <=> 3-Hydroxy-3-methyl-2-oxobutanoic acid + NADPH + H+ (R04440, EC 1.1.1.86). Catalysed by ketol-acid reductoisomerase: THEMA_01925.
- Alternative to steps 2-3: (S)-2-Acetolactate => (R)-2,3-Dihydroxy-3-methylbutanoate. (R)-2,3-Dihydroxy-3-methylbutanoate + NADP+ <=> (S)-2-Acetolactate + NADPH + H+ (R04439, EC 1.1.1.86). Catalysed by ketol-acid reductoisomerase: THEMA_01925.
4) (R)-2,3-Dihydroxy-3-methylbutanoate => 3-Methyl-2-oxobutanoic acid. (R)-2,3-Dihydroxy-3-methylbutanoate <=> 3-Methyl-2-oxobutanoic acid + H2O (R04441, EC 4.2.1.9). Catalysed by dihydroxy-acid dehydratase: THEMA_01920.
5) 3-Methyl-2-oxobutanoic acid <=> L-Valine. L-Valine + 2-Oxoglutarate <=> 3-Methyl-2-oxobutanoic acid + L-Glutamate (R01214, EC 2.6.1.42). Catalysed by branched-chain amino acid aminotransferase: THEMA_00485.
6) New starting compound: 2-Oxobutanoate => (S)-2-Aceto-2-hydroxybutanoate. Pyruvate + 2-Oxobutanoate <=> (S)-2-Aceto-2-hydroxybutanoate + CO2 (R08648, EC 2.2.1.6). Catalysed by acetolactate synthase I/II/III large subunit: THEMA_01935; acetolactate synthase I/III small subunit: THEMA_01930.
7) (S)-2-Aceto-2-hydroxybutanoate <=> (R)-3-Hydroxy-3-methyl-2-oxopentanoate (R05069, EC 1.1.1.86). Catalysed by ketol-acid reductoisomerase: THEMA_01925.
8) (R)-3-Hydroxy-3-methyl-2-oxopentanoate => (R)-2,3-Dihydroxy-3-methylpentanoate. (R)-2,3-Dihydroxy-3-methylpentanoate + NADP+ <=> (R)-3-Hydroxy-3-methyl-2-oxopentanoate + NADPH + H+ (R05068, EC 1.1.1.86). Catalysed by ketol-acid reductoisomerase: THEMA_01925.
9) (R)-2,3-Dihydroxy-3-methylpentanoate => (S)-3-Methyl-2-oxopentanoic acid. (R)-2,3-Dihydroxy-3-methylpentanoate <=> (S)-3-Methyl-2-oxopentanoic acid + H2O (R05070, EC 4.2.1.9). Catalysed by dihydroxy-acid dehydratase: THEMA_01920.
10) (S)-3-Methyl-2-oxopentanoic acid <=> L-Isoleucine. L-Isoleucine + 2-Oxoglutarate <=> (S)-3-Methyl-2-oxopentanoic acid + L-Glutamate (R02199, EC 2.6.1.42). Catalysed by branched-chain amino acid aminotransferase: THEMA_00485.

Histidine biosynthesis, PRPP => histidine (module M00026, complete in this genome):
1) 5-Phospho-alpha-D-ribose 1-diphosphate => 1-(5-Phospho-D-ribosyl)-ATP. 1-(5-Phospho-D-ribosyl)-ATP + Diphosphate <=> ATP + 5-Phospho-alpha-D-ribose 1-diphosphate (R01071, EC 2.4.2.17). Catalysed by ATP phosphoribosyltransferase: THEMA_09150.
2) 1-(5-Phospho-D-ribosyl)-ATP => Phosphoribosyl-AMP. 1-(5-Phospho-D-ribosyl)-ATP + H2O <=> Phosphoribosyl-AMP + Diphosphate (R04035, EC 3.6.1.31). Catalysed by phosphoribosyl-AMP cyclohydrolase / phosphoribosyl-ATP pyrophosphohydrolase: THEMA_09185.
3) Phosphoribosyl-AMP => 5-(5-Phospho-D-ribosylaminoformimino)-1-(5-phosphoribosyl)-imidazole-4-carboxamide. Phosphoribosyl-AMP + H2O <=> 5-(5-Phospho-D-ribosylaminoformimino)-1-(5-phosphoribosyl)-imidazole-4-carboxamide (R04037, EC 3.5.4.19). Catalysed by phosphoribosyl-AMP cyclohydrolase / phosphoribosyl-ATP pyrophosphohydrolase: THEMA_09185.
4) 5-(5-Phospho-D-ribosylaminoformimino)-1-(5-phosphoribosyl)-imidazole-4-carboxamide <=> N-(5'-Phospho-D-1'-ribulosylformimino)-5-amino-1-(5''-phospho-D-ribosyl)-4-imidazolecarboxamide (R04640, EC 5.3.1.16). Catalysed by phosphoribosylformimino-5-aminoimidazole carboxamide ribotide isomerase: THEMA_09175.
5) N-(5'-Phospho-D-1'-ribulosylformimino)-5-amino-1-(5''-phospho-D-ribosyl)-4-imidazolecarboxamide => D-erythro-1-(Imidazol-4-yl)glycerol 3-phosphate. N-(5'-Phospho-D-1'-ribulosylformimino)-5-amino-1-(5''-phospho-D-ribosyl)-4-imidazolecarboxamide + L-Glutamine <=> D-erythro-1-(Imidazol-4-yl)glycerol 3-phosphate + 1-(5'-Phosphoribosyl)-5-amino-4-imidazolecarboxamide + L-Glutamate (R04558, EC 4.3.2.10). Catalysed by imidazole glycerol-phosphate synthase subunit HisF: THEMA_09180; imidazole glycerol-phosphate synthase subunit HisH: THEMA_09170.
6) D-erythro-1-(Imidazol-4-yl)glycerol 3-phosphate => 3-(Imidazol-4-yl)-2-oxopropyl phosphate. D-erythro-1-(Imidazol-4-yl)glycerol 3-phosphate <=> 3-(Imidazol-4-yl)-2-oxopropyl phosphate + H2O (R03457, EC 4.2.1.19). Catalysed by imidazoleglycerol-phosphate dehydratase: hisB (THEMA_09165).
7) 3-(Imidazol-4-yl)-2-oxopropyl phosphate => L-Histidinol phosphate. L-Histidinol phosphate + 2-Oxoglutarate <=> 3-(Imidazol-4-yl)-2-oxopropyl phosphate + L-Glutamate (R03243, EC 2.6.1.9). Catalysed by histidinol-phosphate aminotransferase: THEMA_09160.
8) L-Histidinol phosphate => L-Histidinol. L-Histidinol phosphate + H2O <=> L-Histidinol + Orthophosphate (R03013, EC 3.1.3.15). Catalysed by histidinol-phosphatase (PHP family): THEMA_00630.
9) L-Histidinol => L-Histidinal. L-Histidinol + NAD+ <=> L-Histidinal + NADH + H+ (R03012, EC 1.1.1.23). Catalysed by histidinol dehydrogenase: THEMA_09155.
10) L-Histidinal => L-Histidine. L-Histidinal + H2O + NAD+ <=> L-Histidine + NADH + H+ (R01163, EC 1.1.1.23). Catalysed by histidinol dehydrogenase: THEMA_09155.

Tryptophan biosynthesis, chorismate => tryptophan (module M00023, complete in this genome):
1) Chorismate => Anthranilate. Chorismate + Ammonia <=> Anthranilate + Pyruvate + H2O (R00985, EC 4.1.3.27). Catalysed by anthranilate synthase component I: THEMA_04095; anthranilate synthase/phosphoribosyltransferase: THEMA_04100. Alternatively: Chorismate + L-Glutamine <=> Anthranilate + Pyruvate + L-Glutamate (R00986, EC 4.1.3.27). Catalysed by anthranilate synthase component I: THEMA_04095; anthranilate synthase/phosphoribosyltransferase: THEMA_04100.
2) Anthranilate => N-(5-Phospho-D-ribosyl)anthranilate. N-(5-Phospho-D-ribosyl)anthranilate + Diphosphate <=> Anthranilate + 5-Phospho-alpha-D-ribose 1-diphosphate (R01073, EC 2.4.2.18). Catalysed by anthranilate synthase/phosphoribosyltransferase: THEMA_04100.
3) N-(5-Phospho-D-ribosyl)anthranilate <=> 1-(2-Carboxyphenylamino)-1-deoxy-D-ribulose 5-phosphate (R03509, EC 5.3.1.24). Catalysed by phosphoribosylanthranilate isomerase: THEMA_04110.
4) 1-(2-Carboxyphenylamino)-1-deoxy-D-ribulose 5-phosphate => Indoleglycerol phosphate. 1-(2-Carboxyphenylamino)-1-deoxy-D-ribulose 5-phosphate <=> Indoleglycerol phosphate + CO2 + H2O (R03508, EC 4.1.1.48). Catalysed by indole-3-glycerol phosphate synthase: THEMA_04105.
5) Indoleglycerol phosphate => L-Tryptophan. L-Serine + Indoleglycerol phosphate <=> L-Tryptophan + D-Glyceraldehyde 3-phosphate + H2O (R02722, EC 4.2.1.20). Catalysed by tryptophan synthase alpha chain: THEMA_04120; tryptophan synthase beta chain: THEMA_04115; tryptophan synthase beta chain: THEMA_01980.

Glycolysis, core module involving three-carbon compounds (module M00002, complete in this genome):
1) Glycerone phosphate <=> D-Glyceraldehyde 3-phosphate. D-Glyceraldehyde 3-phosphate <=> Glycerone phosphate (R01015, EC 5.3.1.1). Catalysed by triosephosphate isomerase (TIM): THEMA_01220.
2) D-Glyceraldehyde 3-phosphate <=> 3-Phospho-D-glyceroyl phosphate. D-Glyceraldehyde 3-phosphate + Orthophosphate + NAD+ <=> 3-Phospho-D-glyceroyl phosphate + NADH + H+ (R01061, EC 1.2.1.12). Catalysed by glyceraldehyde 3-phosphate dehydrogenase (phosphorylating): gapA (THEMA_01225).
3) 3-Phospho-D-glyceroyl phosphate <=> 3-Phospho-D-glycerate. ATP + 3-Phospho-D-glycerate <=> ADP + 3-Phospho-D-glyceroyl phosphate (R01512, EC 2.7.2.3). Catalysed by phosphoglycerate kinase: THEMA_01220.
4) 3-Phospho-D-glycerate <=> 2-Phospho-D-glycerate. 2-Phospho-D-glycerate <=> 3-Phospho-D-glycerate (R01518, EC 5.4.2.12). Catalysed by 2,3-bisphosphoglycerate-independent phosphoglycerate mutase: THEMA_05355.
5) 2-Phospho-D-glycerate <=> Phosphoenolpyruvate. 2-Phospho-D-glycerate <=> Phosphoenolpyruvate + H2O (R00658, EC 4.2.1.11). Catalysed by enolase 1/2/3: eno (THEMA_00250).
6) Phosphoenolpyruvate => Pyruvate. ATP + Pyruvate <=> ADP + Phosphoenolpyruvate (R00200, EC 2.7.1.40). Catalysed by pyruvate kinase: THEMA_03685.

Threonine biosynthesis, aspartate => homoserine => threonine (module M00018, complete in this genome):
1) L-Aspartate => 4-Phospho-L-aspartate. ATP + L-Aspartate <=> ADP + 4-Phospho-L-aspartate (R00480, EC 2.7.2.4). Catalysed by aspartate kinase: THEMA_06710; bifunctional aspartokinase / homoserine dehydrogenase 1: THEMA_01940.
2) 4-Phospho-L-aspartate => L-Aspartate 4-semialdehyde. L-Aspartate 4-semialdehyde + Orthophosphate + NADP+ <=> 4-Phospho-L-aspartate + NADPH + H+ (R02291, EC 1.2.1.11). Catalysed by aspartate-semialdehyde dehydrogenase: THEMA_06685.
3) L-Aspartate 4-semialdehyde => L-Homoserine. L-Homoserine + NAD+ <=> L-Aspartate 4-semialdehyde + NADH + H+ (R01773, EC 1.1.1.3). Catalysed by bifunctional aspartokinase / homoserine dehydrogenase 1: THEMA_01940. Alternatively: L-Homoserine + NADP+ <=> L-Aspartate 4-semialdehyde + NADPH + H+ (R01775, EC 1.1.1.3). Catalysed by bifunctional aspartokinase / homoserine dehydrogenase 1: THEMA_01940.
4) L-Homoserine => O-Phospho-L-homoserine. ATP + L-Homoserine <=> ADP + O-Phospho-L-homoserine (R01771, EC 2.7.1.39). Catalysed by homoserine kinase: THEMA_01950.
5) O-Phospho-L-homoserine => L-Threonine. O-Phospho-L-homoserine + H2O <=> L-Threonine + Orthophosphate (R01466, EC 4.2.3.1). Catalysed by threonine synthase: THEMA_01945.

Ornithine biosynthesis, glutamate => ornithine (module M00028, complete in this genome):
1) L-Glutamate => N-Acetyl-L-glutamate. Acetyl-CoA + L-Glutamate <=> CoA + N-Acetyl-L-glutamate (R00259, EC 2.3.1.1). Catalysed by glutamate N-acetyltransferase / amino-acid N-acetyltransferase: THEMA_05285.
2) N-Acetyl-L-glutamate => N-Acetyl-L-glutamate 5-phosphate. ATP + N-Acetyl-L-glutamate <=> ADP + N-Acetyl-L-glutamate 5-phosphate (R02649, EC 2.7.2.8). Catalysed by acetylglutamate kinase: THEMA_05280.
3) N-Acetyl-L-glutamate 5-phosphate => N-Acetyl-L-glutamate 5-semialdehyde. N-Acetyl-L-glutamate 5-semialdehyde + Orthophosphate + NADP+ <=> N-Acetyl-L-glutamate 5-phosphate + NADPH + H+ (R03443, EC 1.2.1.38). Catalysed by N-acetyl-gamma-glutamyl-phosphate reductase: argC (THEMA_05290).
4) N-Acetyl-L-glutamate 5-semialdehyde => N-Acetylornithine. N-Acetylornithine + 2-Oxoglutarate <=> N-Acetyl-L-glutamate 5-semialdehyde + L-Glutamate (R02283, EC 2.6.1.11). Catalysed by acetylornithine/N-succinyldiaminopimelate aminotransferase: THEMA_05275.
5) N-Acetylornithine => L-Ornithine. N-Acetylornithine + L-Glutamate <=> L-Ornithine + N-Acetyl-L-glutamate (R02282, EC 2.3.1.35). Catalysed by glutamate N-acetyltransferase / amino-acid N-acetyltransferase: THEMA_05285.

Pentose phosphate pathway, non-oxidative phase, fructose-6P => ribose-5P (module M00007, complete in this genome):
1) D-Fructose 6-phosphate + D-Glyceraldehyde 3-phosphate <=> D-Erythrose 4-phosphate + D-Xylulose 5-phosphate (R01067, EC 2.2.1.1). Catalysed by transketolase: THEMA_05415, THEMA_09575, THEMA_09580.
2) D-Erythrose 4-phosphate + D-Fructose 6-phosphate <=> Sedoheptulose 7-phosphate + D-Glyceraldehyde 3-phosphate. Sedoheptulose 7-phosphate + D-Glyceraldehyde 3-phosphate <=> D-Erythrose 4-phosphate + D-Fructose 6-phosphate (R08575, EC 2.2.1.2). Catalysed by transaldolase: THEMA_03250.
3) Sedoheptulose 7-phosphate + D-Glyceraldehyde 3-phosphate <=> D-Ribose 5-phosphate + D-Xylulose 5-phosphate (R01641, EC 2.2.1.1). Catalysed by transketolase: THEMA_05415, THEMA_09575, THEMA_09580.
4) D-Xylulose 5-phosphate <=> D-Ribulose 5-phosphate. D-Ribulose 5-phosphate <=> D-Xylulose 5-phosphate (R01529, EC 5.1.3.1). Catalysed by ribulose-phosphate 3-epimerase: THEMA_05650.
5) D-Ribulose 5-phosphate <=> D-Ribose 5-phosphate. D-Ribose 5-phosphate <=> D-Ribulose 5-phosphate (R01056, EC 5.3.1.6). Catalysed by ribose 5-phosphate isomerase B: THEMA_08955.

Proline biosynthesis, glutamate => proline (module M00015, complete in this genome):
1) L-Glutamate => L-Glutamyl 5-phosphate. ATP + L-Glutamate <=> ADP + L-Glutamyl 5-phosphate (R00239, EC 2.7.2.11). Catalysed by glutamate 5-kinase: THEMA_03255.
2) L-Glutamyl 5-phosphate => L-Glutamate 5-semialdehyde. L-Glutamate 5-semialdehyde + Orthophosphate + NADP+ <=> L-Glutamyl 5-phosphate + NADPH + H+ (R03313, EC 1.2.1.41). Catalysed by glutamate-5-semialdehyde dehydrogenase: proA (THEMA_03260).
3) L-Glutamate 5-semialdehyde => (S)-1-Pyrroline-5-carboxylate. L-Glutamate 5-semialdehyde <=> (S)-1-Pyrroline-5-carboxylate + H2O (R03314). Non-enzymatic.
4) (S)-1-Pyrroline-5-carboxylate => L-Proline. L-Proline + NADP+ <=> (S)-1-Pyrroline-5-carboxylate + NADPH + H+ (R01251, EC 1.5.1.2). Catalysed by pyrroline-5-carboxylate reductase: THEMA_01780.

Arginine biosynthesis, ornithine => arginine (module M00844, complete in this genome):
1) Carbamoyl phosphate + L-Ornithine => L-Citrulline. Carbamoyl phosphate + L-Ornithine <=> Orthophosphate + L-Citrulline (R01398, EC 2.1.3.3). Catalysed by ornithine carbamoyltransferase: THEMA_08860.
2) L-Citrulline + L-Aspartate => N-(L-Arginino)succinate. ATP + L-Citrulline + L-Aspartate <=> AMP + Diphosphate + N-(L-Arginino)succinate (R01954, EC 6.3.4.5). Catalysed by argininosuccinate synthase: THEMA_05300.
3) N-(L-Arginino)succinate => L-Arginine + Fumarate. N-(L-Arginino)succinate <=> Fumarate + L-Arginine (R01086, EC 4.3.2.1). Catalysed by argininosuccinate lyase: THEMA_05295.

Cysteine biosynthesis, serine => cysteine (module M00021, complete in this genome):
1) L-Serine => O-Acetyl-L-serine. L-Serine + Acetyl-CoA <=> O-Acetyl-L-serine + CoA (R00586, EC 2.3.1.30). Catalysed by serine O-acetyltransferase: THEMA_01335.
2) O-Acetyl-L-serine + Hydrogen sulfide => L-Cysteine. O-Acetyl-L-serine + Hydrogen sulfide <=> L-Cysteine + Acetate (R00897, EC 2.5.1.47). Catalysed by cysteine synthase: THEMA_01340.

Lysine biosynthesis, acetyl-DAP pathway, aspartate => lysine (module M00525, partly present):
1) L-Aspartate => 4-Phospho-L-aspartate. Reaction R00480 (THEMA_06710, THEMA_01940), as in step 1 of module M00018.
2) 4-Phospho-L-aspartate => L-Aspartate 4-semialdehyde. Reaction R02291 (THEMA_06685), as in step 2 of module M00018.
3) L-Aspartate 4-semialdehyde => (2S,4S)-4-Hydroxy-2,3,4,5-tetrahydrodipicolinate. L-Aspartate 4-semialdehyde + Pyruvate <=> (2S,4S)-4-Hydroxy-2,3,4,5-tetrahydrodipicolinate + H2O (R10147, EC 4.3.3.7). Catalysed by 4-hydroxy-tetrahydrodipicolinate synthase: THEMA_06695.
4) (2S,4S)-4-Hydroxy-2,3,4,5-tetrahydrodipicolinate => 2,3,4,5-Tetrahydrodipicolinate. 2,3,4,5-Tetrahydrodipicolinate + NAD+ + H2O <=> (2S,4S)-4-Hydroxy-2,3,4,5-tetrahydrodipicolinate + NADH + H+ (R04198, EC 1.17.1.8). Catalysed by 4-hydroxy-tetrahydrodipicolinate reductase: THEMA_06700. Alternatively: 2,3,4,5-Tetrahydrodipicolinate + NADP+ + H2O <=> (2S,4S)-4-Hydroxy-2,3,4,5-tetrahydrodipicolinate + NADPH + H+ (R04199, EC 1.17.1.8). Catalysed by 4-hydroxy-tetrahydrodipicolinate reductase: THEMA_06700.
5) 2,3,4,5-Tetrahydrodipicolinate => N-Acetyl-L-2-amino-6-oxopimelate. 2,3,4,5-Tetrahydrodipicolinate + Acetyl-CoA + H2O <=> N-Acetyl-L-2-amino-6-oxopimelate + CoA (R04364, EC 2.3.1.89). Catalysed by tetrahydrodipicolinate N-acetyltransferase: THEMA_06705.
6) N-Acetyl-L-2-amino-6-oxopimelate => N6-Acetyl-LL-2,6-diaminoheptanedioate. Reaction R04467. No gene is listed for this step.
7) N6-Acetyl-LL-2,6-diaminoheptanedioate => LL-2,6-Diaminoheptanedioate. N6-Acetyl-LL-2,6-diaminoheptanedioate + H2O <=> Acetate + LL-2,6-Diaminoheptanedioate (R02733, EC 3.5.1.47). Catalysed by N-acetyldiaminopimelate deacetylase: THEMA_06720.
8) LL-2,6-Diaminoheptanedioate <=> meso-2,6-Diaminoheptanedioate (R02735, EC 5.1.1.7). Catalysed by diaminopimelate epimerase: THEMA_06690.
9) meso-2,6-Diaminoheptanedioate => L-Lysine. meso-2,6-Diaminoheptanedioate <=> L-Lysine + CO2 (R00451, EC 4.1.1.20). Catalysed by diaminopimelate decarboxylase: THEMA_06715.

Lysine biosynthesis, succinyl-DAP pathway, aspartate => lysine (module M00016, partly present):
1) L-Aspartate => 4-Phospho-L-aspartate. Reaction R00480 (THEMA_06710, THEMA_01940), as in step 1 of module M00018.
2) 4-Phospho-L-aspartate => L-Aspartate 4-semialdehyde. Reaction R02291 (THEMA_06685), as in step 2 of module M00018.
3) L-Aspartate 4-semialdehyde => (2S,4S)-4-Hydroxy-2,3,4,5-tetrahydrodipicolinate. Reaction R10147 (THEMA_06695), as in step 3 of module M00525.
4) (2S,4S)-4-Hydroxy-2,3,4,5-tetrahydrodipicolinate => 2,3,4,5-Tetrahydrodipicolinate. Reaction R04198 (THEMA_06700), as in step 4 of module M00525. Alternatively: Reaction R04199 (THEMA_06700), as in step 4 of module M00525.
5) 2,3,4,5-Tetrahydrodipicolinate => N-Succinyl-2-L-amino-6-oxoheptanedioate. Reaction R04365. No gene is listed for this step.
6) N-Succinyl-2-L-amino-6-oxoheptanedioate => N-Succinyl-LL-2,6-diaminoheptanedioate. N-Succinyl-LL-2,6-diaminoheptanedioate + 2-Oxoglutarate <=> N-Succinyl-2-L-amino-6-oxoheptanedioate + L-Glutamate (R04475, EC 2.6.1.17). Catalysed by acetylornithine/N-succinyldiaminopimelate aminotransferase: THEMA_05275.
7) N-Succinyl-LL-2,6-diaminoheptanedioate => LL-2,6-Diaminoheptanedioate. N-Succinyl-LL-2,6-diaminoheptanedioate + H2O <=> Succinate + LL-2,6-Diaminoheptanedioate (R02734, EC 3.5.1.18). Catalysed by succinyl-diaminopimelate desuccinylase: THEMA_05915.
8) LL-2,6-Diaminoheptanedioate => meso-2,6-Diaminoheptanedioate. Reaction R02735 (THEMA_06690), as in step 8 of module M00525.
9) meso-2,6-Diaminoheptanedioate => L-Lysine. Reaction R00451 (THEMA_06715), as in step 9 of module M00525.

Methionine biosynthesis, aspartate => homoserine => methionine (module M00017, partly present):
1) L-Aspartate => 4-Phospho-L-aspartate. Reaction R00480 (THEMA_06710, THEMA_01940), as in step 1 of module M00018.
2) 4-Phospho-L-aspartate => L-Aspartate 4-semialdehyde. Reaction R02291 (THEMA_06685), as in step 2 of module M00018.
3) L-Aspartate 4-semialdehyde => L-Homoserine. Reaction R01773 (THEMA_01940), as in step 3 of module M00018. Alternatively: Reaction R01775 (THEMA_01940), as in step 3 of module M00018.
4) L-Homoserine => O-Succinyl-L-homoserine. Succinyl-CoA + L-Homoserine <=> CoA + O-Succinyl-L-homoserine (R01777, EC 2.3.1.46). Catalysed by homoserine O-succinyltransferase/O-acetyltransferase: THEMA_00230.
5) O-Succinyl-L-homoserine => L-Cystathionine. Reaction R03260. No gene is listed for this step.
6) From the product of step 3: L-Homoserine => O-Phospho-L-homoserine. Reaction R01771 (THEMA_01950), as in step 4 of module M00018.
7) O-Phospho-L-homoserine => L-Cystathionine. Reaction R13363. No gene is listed for this step.
8) L-Cystathionine => L-Homocysteine. Reaction R01286. No gene is listed for this step.
9) L-Homocysteine => L-Methionine. 5-Methyltetrahydrofolate + L-Homocysteine <=> Tetrahydrofolate + L-Methionine (R00946, EC 2.1.1.13). Catalysed by 5-methyltetrahydrofolate--homocysteine methyltransferase: THEMA_03385. Alternatively: 5-Methyltetrahydropteroyltri-L-glutamate + L-Homocysteine <=> Tetrahydropteroyltri-L-glutamate + L-Methionine (R04405, EC 2.1.1.14). Catalysed by 5-methyltetrahydropteroyltriglutamate--homocysteine methyltransferase: THEMA_07905.

Shikimate pathway, phosphoenolpyruvate + erythrose-4P => chorismate (module M00022, partly present):
1) Phosphoenolpyruvate + D-Erythrose 4-phosphate => 2-Dehydro-3-deoxy-D-arabino-heptonate 7-phosphate. Phosphoenolpyruvate + D-Erythrose 4-phosphate + H2O <=> 2-Dehydro-3-deoxy-D-arabino-heptonate 7-phosphate + Orthophosphate (R01826, EC 2.5.1.54). Catalysed by 3-deoxy-7-phosphoheptulonate synthase: THEMA_03000.
2) 2-Dehydro-3-deoxy-D-arabino-heptonate 7-phosphate => 3-Dehydroquinate. 2-Dehydro-3-deoxy-D-arabino-heptonate 7-phosphate <=> 3-Dehydroquinate + Orthophosphate (R03083, EC 4.2.3.4). Catalysed by shikimate kinase / 3-dehydroquinate synthase: THEMA_02975.
3) 3-Dehydroquinate => 3-Dehydroshikimate. 3-Dehydroquinate <=> 3-Dehydroshikimate + H2O (R03084, EC 4.2.1.10). Catalysed by 3-dehydroquinate dehydratase II: THEMA_02970.
4) 3-Dehydroshikimate => Shikimate. Reaction R02413. No gene is listed for this step.
5) Shikimate => Shikimate 3-phosphate. ATP + Shikimate <=> ADP + Shikimate 3-phosphate (R02412, EC 2.7.1.71). Catalysed by shikimate kinase / 3-dehydroquinate synthase: THEMA_02975.
6) Shikimate 3-phosphate => 5-O-(1-Carboxyvinyl)-3-phosphoshikimate. Phosphoenolpyruvate + Shikimate 3-phosphate <=> Orthophosphate + 5-O-(1-Carboxyvinyl)-3-phosphoshikimate (R03460, EC 2.5.1.19). Catalysed by 3-phosphoshikimate 1-carboxyvinyltransferase: THEMA_02990.
7) 5-O-(1-Carboxyvinyl)-3-phosphoshikimate => Chorismate. 5-O-(1-Carboxyvinyl)-3-phosphoshikimate <=> Chorismate + Orthophosphate (R01714, EC 4.2.3.5). Catalysed by chorismate synthase: THEMA_02980.

Tyrosine biosynthesis, chorismate => HPP => tyrosine (module M00025, partly present):
1) Chorismate <=> Prephenate (R01715, EC 5.4.99.5). Catalysed by chorismate mutase / prephenate dehydratase: THEMA_04030.
2) Prephenate => 3-(4-Hydroxyphenyl)pyruvate. Prephenate + NAD+ <=> 3-(4-Hydroxyphenyl)pyruvate + CO2 + NADH + H+ (R01728, EC 1.3.1.12). Catalysed by prephenate dehydrogenase: THEMA_02995.
3) 3-(4-Hydroxyphenyl)pyruvate => L-Tyrosine. L-Tyrosine + 2-Oxoglutarate <=> 3-(4-Hydroxyphenyl)pyruvate + L-Glutamate (R00734, EC 2.6.1.1, 2.6.1.9). Catalysed by aspartate aminotransferase: THEMA_05750, THEMA_08060; histidinol-phosphate aminotransferase: THEMA_09160.

Isoleucine biosynthesis, pyruvate => 2-oxobutanoate (module M00535, partly present):
1) Pyruvate => (R)-2-Methylmalate. Reaction R07399. No gene is listed for this step.
2) (R)-2-Methylmalate => 2-Methylmaleate. (R)-2-Methylmalate <=> 2-Methylmaleate + H2O (R03896, EC 4.2.1.35). Catalysed by 3-isopropylmalate/(R)-2-methylmalate dehydratase large subunit: THEMA_01905, THEMA_03270; 3-isopropylmalate/(R)-2-methylmalate dehydratase small subunit: THEMA_01900, THEMA_03265.
3) 2-Methylmaleate => D-erythro-3-Methylmalate. 2-Methylmaleate + H2O <=> D-erythro-3-Methylmalate (R03898, EC 4.2.1.35). Catalysed by 3-isopropylmalate/(R)-2-methylmalate dehydratase large subunit: THEMA_01905, THEMA_03270; 3-isopropylmalate/(R)-2-methylmalate dehydratase small subunit: THEMA_01900, THEMA_03265.
4) D-erythro-3-Methylmalate => 2-Oxobutanoate. 2-Oxobutanoate + CO2 + NADH + H+ <=> D-erythro-3-Methylmalate + NAD+ (R00994, EC 1.1.1.85). Catalysed by 3-isopropylmalate dehydrogenase: THEMA_01895.

Serine biosynthesis, glycerate-3P => serine (module M00020, partly present):
1) 3-Phospho-D-glycerate <=> 3-Phosphonooxypyruvate. 3-Phospho-D-glycerate + NAD+ <=> 3-Phosphonooxypyruvate + NADH + H+ (R01513, EC 1.1.1.95). Catalysed by D-3-phosphoglycerate dehydrogenase / 2-oxoglutarate reductase: THEMA_03090.
2) 3-Phosphonooxypyruvate <=> O-Phospho-L-serine. Reaction R04173. No gene is listed for this step.
3) O-Phospho-L-serine => L-Serine. O-Phospho-L-serine + H2O <=> L-Serine + Orthophosphate (R00582, EC 3.1.3.3). Catalysed by phosphoserine phosphatase: THEMA_07465.

Formaldehyde assimilation, ribulose monophosphate pathway (module M00345, partly present):
1) D-Ribulose 5-phosphate + Formaldehyde <=> D-arabino-Hex-3-ulose 6-phosphate. Reaction R05338. No gene is listed for this step.
2) D-arabino-Hex-3-ulose 6-phosphate <=> D-Fructose 6-phosphate. Reaction R05339. No gene is listed for this step.
3) D-Fructose 6-phosphate <=> D-Fructose 1,6-bisphosphate. ATP + D-Fructose 6-phosphate <=> ADP + D-Fructose 1,6-bisphosphate (R00756, EC 2.7.1.11). Catalysed by 6-phosphofructokinase 1: THEMA_03680; ATP-dependent phosphofructokinase / diphosphate-dependent phosphofructokinase: THEMA_03280.
4) D-Fructose 1,6-bisphosphate <=> D-Glyceraldehyde 3-phosphate. D-Fructose 1,6-bisphosphate <=> Glycerone phosphate + D-Glyceraldehyde 3-phosphate (R01068, EC 4.1.2.13). Catalysed by fructose-bisphosphate aldolase, class II: THEMA_03360.

Citrate cycle, first carbon oxidation, oxaloacetate => 2-oxoglutarate (module M00010, partly present):
1) Oxaloacetate + Acetyl-CoA => Citrate. Citrate + CoA <=> Acetyl-CoA + H2O + Oxaloacetate (R00351, EC 2.3.3.1, 2.3.3.5). Catalysed by citrate synthase: THEMA_03275.
2) Citrate => Isocitrate. Reaction R01325 then R01900 or R01324. No gene is listed for this step.
3) Isocitrate => 2-Oxoglutarate. Isocitrate + NADP+ <=> Oxalosuccinate + NADPH + H+ (R01899, EC 1.1.1.42). Catalysed by isocitrate dehydrogenase: THEMA_08600. Then: Oxalosuccinate <=> 2-Oxoglutarate + CO2 (R00268, EC 1.1.1.42). Catalysed by isocitrate dehydrogenase: THEMA_08600. Alternatively: Isocitrate + NADP+ <=> 2-Oxoglutarate + CO2 + NADPH + H+ (R00267, EC 1.1.1.42). Catalysed by isocitrate dehydrogenase: THEMA_08600.

Further reactions:
- L-Threonine => 2-Oxobutanoate. L-Threonine <=> 2-Oxobutanoate + Ammonia (R00996, EC 4.3.1.19). Catalysed by threonine dehydratase: THEMA_02935.
- L-Methionine => S-Adenosyl-L-methionine. Orthophosphate + Diphosphate + S-Adenosyl-L-methionine <=> ATP + L-Methionine + H2O (R00177, EC 2.5.1.6). Catalysed by S-adenosylmethionine synthetase: THEMA_05955.
- S-Adenosyl-L-homocysteine => S-Ribosyl-L-homocysteine. S-Adenosyl-L-homocysteine + H2O <=> S-Ribosyl-L-homocysteine + Adenine (R00194, EC 3.2.2.9). Catalysed by adenosylhomocysteine nucleosidase: THEMA_08700.
- Prephenate => Phenylpyruvate. Prephenate <=> Phenylpyruvate + H2O + CO2 (R01373, EC 4.2.1.51). Catalysed by chorismate mutase / prephenate dehydratase: THEMA_04030.
- Phenylpyruvate => L-Phenylalanine. L-Phenylalanine + 2-Oxoglutarate <=> Phenylpyruvate + L-Glutamate (R00694, EC 2.6.1.1, 2.6.1.9). Catalysed by aspartate aminotransferase: THEMA_05750, THEMA_08060; histidinol-phosphate aminotransferase: THEMA_09160.
- L-Arogenate => L-Phenylalanine. L-Arogenate <=> L-Phenylalanine + H2O + CO2 (R00691, EC 4.2.1.51). Catalysed by chorismate mutase / prephenate dehydratase: THEMA_04030.
- D-Ribose 5-phosphate => 5-Phospho-alpha-D-ribose 1-diphosphate. ATP + D-Ribose 5-phosphate <=> AMP + 5-Phospho-alpha-D-ribose 1-diphosphate (R01049, EC 2.7.6.1). Catalysed by ribose-phosphate pyrophosphokinase: THEMA_06105.
- 3-Methyl-2-oxobutanoic acid => alpha-Isopropylmalate. alpha-Isopropylmalate + CoA <=> Acetyl-CoA + 3-Methyl-2-oxobutanoic acid + H2O (R01213, EC 2.3.3.13). Catalysed by 2-isopropylmalate synthase: THEMA_01910, THEMA_01915.
- alpha-Isopropylmalate => (2R,3S)-3-Isopropylmalate. (2R,3S)-3-Isopropylmalate <=> alpha-Isopropylmalate (R10170, EC 4.2.1.33). Catalysed by 3-isopropylmalate/(R)-2-methylmalate dehydratase large subunit: THEMA_01905, THEMA_03270; 3-isopropylmalate/(R)-2-methylmalate dehydratase small subunit: THEMA_01900, THEMA_03265.
- (2R,3S)-3-Isopropylmalate => 4-Methyl-2-oxopentanoate. (2R,3S)-3-Isopropylmalate + NAD+ <=> 4-Methyl-2-oxopentanoate + CO2 + NADH + H+ (R10052, EC 1.1.1.85). Catalysed by 3-isopropylmalate dehydrogenase: THEMA_01895.
- L-Aspartate <=> Oxaloacetate. L-Aspartate + 2-Oxoglutarate <=> Oxaloacetate + L-Glutamate (R00355, EC 2.6.1.1). Catalysed by aspartate aminotransferase: THEMA_05750, THEMA_08060.
- L-Glutamate => L-Glutamine. ATP + L-Glutamate + Ammonia <=> ADP + Orthophosphate + L-Glutamine (R00253, EC 6.3.1.2). Catalysed by glutamine synthetase: THEMA_09630.
- L-Glutamine => L-Glutamate. 2 L-Glutamate + NADP+ <=> L-Glutamine + 2-Oxoglutarate + NADPH + H+ (R00114, EC 1.4.1.13). Catalysed by glutamate synthase (NADPH) small chain: THEMA_06045, THEMA_08245.
- L-Threonine <=> Glycine. L-Threonine <=> Glycine + Acetaldehyde (R00751, EC 4.1.2.48). Catalysed by threonine aldolase: THEMA_05515.
- Glycine <=> L-Serine. 5,10-Methylenetetrahydrofolate + Glycine + H2O <=> Tetrahydrofolate + L-Serine (R00945, EC 2.1.2.1). Catalysed by glycine hydroxymethyltransferase: glyA (THEMA_01060).
- L-Serine => Pyruvate. L-Serine <=> Pyruvate + Ammonia (R00220, EC 4.3.1.19). Catalysed by threonine dehydratase: THEMA_02935.
- (S)-1-Pyrroline-5-carboxylate => L-Proline. L-Proline + NAD+ <=> (S)-1-Pyrroline-5-carboxylate + NADH + H+ (R01248, EC 1.5.1.2). Catalysed by pyrroline-5-carboxylate reductase: THEMA_01780.
- O-Phospho-L-serine => L-Cysteine. O-Phospho-L-serine + Hydrogen sulfide <=> L-Cysteine + Orthophosphate (R07274, EC 2.5.1.47). Catalysed by cysteine synthase: THEMA_01340.
- L-Histidinol => L-Histidine. L-Histidinol + 2 NAD+ + H2O <=> L-Histidine + 2 NADH + 2 H+ (R01158, EC 1.1.1.23). Catalysed by histidinol dehydrogenase: THEMA_09155.
- L-Leucine <=> 4-Methyl-2-oxopentanoate. L-Leucine + 2-Oxoglutarate <=> 4-Methyl-2-oxopentanoate + L-Glutamate (R01090, EC 2.6.1.42). Catalysed by branched-chain amino acid aminotransferase: THEMA_00485.

Modules complete in this genome:
- Valine/isoleucine biosynthesis, pyruvate => valine / 2-oxobutanoate => isoleucine (M00019)
- Cysteine biosynthesis, serine => cysteine (M00021)
- Tryptophan biosynthesis, chorismate => tryptophan (M00023)
- Histidine biosynthesis, PRPP => histidine (M00026)
- Ornithine biosynthesis, glutamate => ornithine (M00028)
- Glycolysis, core module involving three-carbon compounds (M00002)
- PRPP biosynthesis, ribose-5P => PRPP (M00005)
- Pentose phosphate pathway, non-oxidative phase, fructose-6P => ribose-5P (M00007)
- Proline biosynthesis, glutamate => proline (M00015)
- Threonine biosynthesis, aspartate => homoserine => threonine (M00018)
- Isoleucine biosynthesis, threonine => 2-oxobutanoate => isoleucine (M00570)
- Leucine biosynthesis, 2-oxoisovalerate => 2-oxoisocaproate (M00432)
- Arginine biosynthesis, ornithine => arginine (M00844)
